One subsystem of EMBL GEMs Helicobacter pullorum MIT 98 5489, a genome-scale metabolic model of Helicobacter pullorum MIT 98 5489: 8 reactions and 8 genes.
The model file names no subsystems; reactions are grouped by the subsystem or pathway that their identifiers have in BiGG, VMH, KEGG or MetaCyc, so a group may be only a fragment of its pathway.

1. Dihydroxy acid dehydratase  2 3 dihydroxy 3 methylpentanoate
   (R)-2,3-Dihydroxy-3-methylpentanoate -> H2O + R 2 Oxo 3 methylpentanoate  (cytosol)
   Genes: WP_005020563.1

2. Isoleucine dehydrogenase, EC 1.4.1.20, 1.4.1.9
   H2O + L-Isoleucine + NAD+ <-> H+ + NADH + Ammonium + R 2 Oxo 3 methylpentanoate  (cytosol)

3. Imidazole glycerol 3 phosphate synthase, EC 2.4.2.-, 4.1.3.-, 4.3.2.
   L-Glutamine + 5-[(5-phospho-1-deoxyribulos-1-ylamino)methylideneamino]-1-(5-phosphoribosyl)imidazole-4-carboxamide -> 5-Amino-1-(5-Phospho-D-ribosyl)imidazole-4-carboxamide + D-erythro-1-(Imidazol-4-yl)glycerol 3-phosphate + L-Glutamate + 2 H+  (cytosol)
   Genes: hisF

4. Histidinol phosphate transaminase, EC 2.6.1.9
   L-Glutamate + 3-(Imidazol-4-yl)-2-oxopropyl phosphate -> 2-Oxoglutarate + H+ + L-Histidinol phosphate  (cytosol)
   Genes: WP_005020676.1 or WP_005021562.1

5. Ornithine transacetylase, EC 2.3.1.35
   N2-Acetyl-L-ornithine + L-Glutamate <-> N-Acetyl-L-glutamate + L Ornithine  (cytosol)
   Genes: WP_005023195.1

6. Ornithine carbamoyltransferase, EC 2.1.3.3
   Carbamoyl phosphate + L Ornithine <-> L-Citrulline + H+ + Phosphate  (cytosol)
   Genes: argF

7. Phosphoribosyl AMP cyclohydrolase, EC 3.5.4.19
   H+ + H2O + 1-(5-Phosphoribosyl)-AMP -> 1-(5-Phosphoribosyl)-5-[(5-phosphoribosylamino)methylideneamino]imidazole-4-carboxamide  (cytosol)
   Genes: WP_005023355.1

8. PSP D, EC 3.1.3.3
   H2O + D-O-Phosphoserine -> Phosphate + D-Serine  (cytosol)
   Genes: serB

Subsystem: Amino acids and related molecules